One subsystem of iYL1228 (SophiaSantos/DesignOptimizationMicrobialCommunities), a genome-scale metabolic model of Klebsiella pneumoniae subsp. pneumoniae MGH 78578: 21 reactions and 28 genes.

1. DsbD reductase
   Reduced thioredoxin + fused thiol:disulfide interchange protein (oxidized) => Oxidized thioredoxin + fused thiol:disulfide interchange protein (reduced)  (cytoplasm)
   Genes: (KPN_02905 and KPN_04526) or (KPN_04282 and KPN_04526)

2. Trans-aconitate methyltransferase, EC 2.1.1.144
   S-Adenosyl-L-methionine + trans-Aconitate => S-Adenosyl-L-homocysteine + E-3-carboxy-2-pentenedioate 6-methyl ester  (cytoplasm)
   Genes: KPN_01646

3. glutaredoxin reductase, EC 1.8.4.2
   glutaredoxin (oxidized) + 2 Reduced glutathione => Oxidized glutathione + glutaredoxin (reduced)  (cytoplasm)
   Genes: KPN_00880 or KPN_01992 or KPN_03954

4. Selenophosphate synthase, EC 2.7.9.3
   Selenide + ATP + H2O => AMP + Phosphate + Selenophosphate  (cytoplasm)
   Genes: KPN_01207

5. flavodoxin reductase (NADPH), EC 1.19.1.1, 1.19.1.
   H+ + NADPH + flavodoxin (oxidized) => flavodoxin (reduced) + NADP+  (cytoplasm)
   Genes: (KPN_00707 and KPN_04002) or (KPN_03323 and KPN_04002)

6. DsbA protein reoxidation reaction (anaerobic)
   Menaquinone 8 [cytoplasm] + periplasmic protein disulfide isomerase I (reduced) [periplasm] => Menaquinol 8 [cytoplasm] + periplasmic protein disulfide isomerase I (oxidized) [periplasm]
   Genes: KPN_02313 and KPN_04170

7. DsbA protein reoxidation reaction (aerobic)
   periplasmic protein disulfide isomerase I (reduced) [periplasm] + Ubiquinone-8 [cytoplasm] => Ubiquinol-8 [cytoplasm] + periplasmic protein disulfide isomerase I (oxidized) [periplasm]
   Genes: KPN_02313 and KPN_04170

8. superoxide dismutase, EC 1.15.1.1
   2 Superoxide anion + 2 H+ => Hydrogen peroxide + O2  (cytoplasm)
   Genes: KPN_01994 or KPN_04217

9. apolipoprotein N-acyltransferase (phosphatidylglycerol, periplasm)
   applipoprotein + Phosphatidylglycerol (dihexadecanoyl, n-C16:0) => lipoprotein + 2-Acyl-sn-glycero-3-phosphoglycerol (n-C16:0)  (periplasm)
   Genes: KPN_00682 and KPN_02134

10. betaine-aldehyde dehydrogenase, EC 1.2.1.8
   NAD+ + H2O + Betaine aldehyde => 2 H+ + NADH + Glycine betaine  (cytoplasm)
   Genes: KPN_00585

11. betaine-aldehyde dehydrogenase, EC 1.2.1.8
   NADP+ + H2O + Betaine aldehyde => 2 H+ + NADPH + Glycine betaine  (cytoplasm)
   Genes: KPN_00585

12. Phosphonate hydrogenase (periplasm)
   Phosphonate + H2O => H2 + Phosphate  (periplasm)
   Genes: KPN_00327

13. DsbG:glutathione thiotransferase
   periplasmic disulfide isomerase/thiol-disulphide oxidase (oxidized) + 2 Reduced glutathione => periplasmic disulfide isomerase/thiol-disulphide oxidase (reduced) + Oxidized glutathione  (periplasm)
   Genes: KPN_00649

14. HCO3 equilibration reaction, EC 4.2.1.1
   H2O + CO2 <=> H+ + Bicarbonate  (cytoplasm)
   Genes: KPN_00134 or KPN_02014

15. DsbC:glutathione thiotransferase
   2 Reduced glutathione + protein disulfide isomerase II (oxidized) => protein disulfide isomerase II (reduced) + Oxidized glutathione  (periplasm)
   Genes: KPN_03321

16. hydrogen peroxide reductase (thioredoxin), EC 1.11.1.15, 1.11.1.16
   Hydrogen peroxide + Reduced thioredoxin => Oxidized thioredoxin + 2 H2O  (cytoplasm)
   Genes: (KPN_02814 and KPN_02905) or (KPN_02814 and KPN_04282)

17. Cyanide sulfurtransferase, EC 2.8.1.1
   Thiosulfate + Hydrogen cyanide => H+ + Thiocyanate + Sulfite  (cytoplasm)
   Genes: KPN_03791

18. superoxide dismutase, EC 1.15.1.1
   2 H+ + 2 Superoxide anion => O2 + Hydrogen peroxide  (periplasm)
   Genes: KPN_01985

19. ATP maintenance requirement, EC 3.6.1.15, 3.6.1.3, 3.6.1.5
   ATP + H2O => H+ + Phosphate + ADP  (cytoplasm)

20. apolipoprotein N-acyltransferase (phosphatidylethanolamine, periplasm)
   phosphatidylethanolamine (dihexadecanoyl, n-C16:0) + applipoprotein => lipoprotein + 2-Acyl-sn-glycero-3-phosphoethanolamine (n-C16:0)  (periplasm)
   Genes: KPN_00682 and KPN_02134

21. catalase, EC 1.11.1.21, 1.11.1.6
   2 Hydrogen peroxide => 2 H2O + O2  (cytoplasm)
   Genes: KPN_01236 or KPN_01819

Subsystem: Unassigned